BiGG (Jingyi-Cai/OptME): Transport, Glycosomal
Organism: an organism or community that the file does not name
11 reactions.
The model file names no subsystems; reactions are grouped by the subsystem or pathway that their identifiers have in BiGG, VMH, KEGG or MetaCyc, so a group may be only a fragment of its pathway.

1. Phosphate transporter, peroxisome
   Phosphate [cytosol] <-> Phosphate [peroxisome]

2. Succinate transporter, peroxisome
   Succinate [peroxisome] -> Succinate [cytosol]

3. Cytoplasm2glycosome,pep
   Phosphoenolpyruvate [cytosol] <-> Phosphoenolpyruvate [peroxisome]

4. 3-Phospho-D-glycerate transport, glycosome to cytosol
   3-Phospho-D-glycerate [peroxisome] -> 3-Phospho-D-glycerate [cytosol]

5. Transport reaction for malate
   L-Malate [peroxisome] <-> L-Malate [cytosol]

6. Pyruvate transport out of peroxisome into the cytosol
   Pyruvate [peroxisome] -> Pyruvate [cytosol]

7. Cytoplasm2glycosome,glyc
   Glycerol [cytosol] <-> Glycerol [peroxisome]

8. Cytoplasm2glycosome,glucose
   B DASH D DASH glucose c [cytosol] <-> B DASH D DASH glucose c [peroxisome]

9. Cytoplasm2glycosome,13dpg
   3-Phospho-D-glyceroyl phosphate [peroxisome] -> 3-Phospho-D-glyceroyl phosphate [cytosol]

10. Cytoplasm2glycosome,glucose
   A DASH D DASH glucose c [cytosol] <-> A DASH D DASH glucose c [peroxisome]

11. Cytoplasm2glycosome,dhap,glyc3p
   Dihydroxyacetone phosphate [peroxisome] + Glycerol 3-phosphate [cytosol] <-> Dihydroxyacetone phosphate [cytosol] + Glycerol 3-phosphate [peroxisome]